592028.3 (emmamglass/ProbioticsAndWomensHealth): Selenocompound metabolism
Organism: Dialister invisus DSM 15470
5 reactions and 11 genes.
The model file names no subsystems; reactions are grouped by the subsystem or pathway that their identifiers have in BiGG, VMH, KEGG or MetaCyc, so a group may be only a fragment of its pathway.
The model names genes by KEGG entries, such as goq:ACH46_10195. These are probably homologs, not this organism's own genes.

- Selenite + 3 NADPH + 4 H+ ⇌ Selenide + 3 H2O + 3 NADP in the cytosol. Hydrogen selenide:NADP+ oxidoreductase (EC 1.8.1.-, 1.8.1.9), encoded by goq:ACH46_10195 or bprs:CK3_07190 or tam:Theam_1474 or dho:Dia5BBH33_10910.
- Methylselenic acid + 2 NADPH + 3 H+ ⇌ Methaneselenol + 2 H2O + 2 NADP in the cytosol. methaneselenol:NADP+ oxidoreductase (EC 1.8.1.9), encoded by goq:ACH46_10195 or bprs:CK3_07190 or tam:Theam_1474 or dho:Dia5BBH33_10910.
- Selenomethionine + H2O ⇌ Methaneselenol + NH3 + 2-Oxobutyrate in the cytosol. Selenomethionine methanethiol-lyase (deaminating) (EC 4.4.1.1, 4.4.1.11), encoded by spha:D3Y57_09640.
- Selenate + ATP ⇌ PPi + Adenylylselenate in the cytosol. ATP:selenate adenylyltransferase (EC 2.7.7.4), encoded by nio:NITINOP_1277 or ehl:EHLA_0510 or aol:S58_11700 or ckl:CKL_1795 or pmob:HG718_01310.
- Selenocystathionine + H2O ⇌ Selenohomocysteine + NH3 + Pyruvate in the cytosol. Selenocystathionine L-homocysteine-lyase (deaminating) (EC 4.4.1.8), encoded by dho:Dia5BBH33_14510.

Genes: goq:ACH46_10195, bprs:CK3_07190, tam:Theam_1474, dho:Dia5BBH33_10910, nio:NITINOP_1277, ehl:EHLA_0510, aol:S58_11700, ckl:CKL_1795, pmob:HG718_01310, dho:Dia5BBH33_14510, spha:D3Y57_09640